Generated by homology with MetaCyc database (JunGeng/Microbiota-D3): ppGpp biosynthesis
Organism: Alistipes putredinis DSM 17216
5 reactions and 3 genes.

- ATP + GTP => AMP + pppGpp in the system. GTP pyrophosphokinase (EC 2.7.6.5), encoded by ALIPUT_RS08140. Rhea 22089; KEGG R00429.
- pppGpp + H2O => GTP + diphosphate + H+ in the system. guanosine 3'-diphosphate 5'-triphosphate 3'-diphosphatase (EC 3.1.7.2), encoded by ALIPUT_RS07235. PMID 365225. Rhea 33056.
- ATP + GDP => AMP + ppGpp in the system. GDP diphosphokinase;GDP pyrophosphokinase (EC 2.7.6.5), encoded by ALIPUT_RS07235 or ALIPUT_RS08140. Rhea 28099.
- ppGpp + H2O => GDP + diphosphate + H+ in the system. guanosine-3',5'-bis(diphosphate) 3'-diphosphatase (EC 3.1.7.2), encoded by ALIPUT_RS07235. Rhea 14254; KEGG R00336.
- ATP + GDP => ADP + GTP in the system. GDP kinase (EC 2.7.4.6), encoded by ALIPUT_RS03955. Rhea 27687; KEGG R00330.